One subsystem of 698958.3 (emmamglass/Gardnerella_Pangenome), a genome-scale metabolic model of Gardnerella pickettii 00703Bmash: 3 reactions and 6 genes.
The model file names no subsystems; reactions are grouped by the subsystem or pathway that their identifiers have in BiGG, VMH, KEGG or MetaCyc, so a group may be only a fragment of its pathway.
Identifiers like mmob:F6R98_04795 are KEGG genes, often of other species, which seem to stand in for this genome's matching genes.

1. reduced ferredoxin:dinitrogen oxidoreductase (ATP-hydrolysing), EC 1.18.6.1
   N2 + 8 Reducedferredoxin + 16 H2O + 16 ATP ⇌ 8 Oxidizedferredoxin + H2 + 16 ADP + 16 Phosphate + 2 NH3 + 6 H+  (cytosol)
   Genes: mmob:F6R98_04795 or cyp:PCC8801_1785

2. ammonium-hydroxide:NADP+ oxidoreductase, EC 1.7.1.4
   Nitrite + 3 NADH + 4 H+ → NH4OH + H2O + 3 NAD  (cytosol)
   Genes: mah:MEALZ_2286

3. ATP:carbamate phosphotransferase, EC 2.7.2.2
   Carbamate + ATP ⇌ ADP + Carbamoylphosphate  (cytosol)
   Genes: gvg:HMPREF0421_20758 or gvg:HMPREF0421_20757 or haxi:HAALTHF_04080n

Subsystem: Nitrogen metabolism